Pyrimidine metabolism in Bifidobacterium longum
Subsystem of 216816.0 (lanl/friendlyNets), a genome-scale metabolic model of Bifidobacterium longum. It holds 36 reactions and 31 genes.
The model file names no subsystems; reactions are grouped by the subsystem or pathway that their identifiers have in BiGG, VMH, KEGG or MetaCyc, so a group may be only a fragment of its pathway.

1. ATP:CMP phosphotransferase (rxn00364_c0), EC 2.7.4.14, 2.7.4.25
   ATP + CMP + H+ <=> ADP + CDP  (cytosol)
   Genes: SDO49915.1

2. 2'-Deoxycytidine diphosphate:oxidized-thioredoxin 2'-oxidoreductase (rxn06076_c0), EC 1.17.4.1
   CDP + trdrd => H2O + dCDP + trdox  (cytosol)
   Genes: SDO31579.1 and SDO31518.1 and SDO31542.1

3. ATP:dCMP phosphotransferase (rxn01219_c0), EC 2.7.4.14, 2.7.4.25
   dCMP + ATP + H+ <=> dCDP + ADP  (cytosol)
   Genes: SDO49915.1

4. ATP:dCDP phosphotransferase (rxn01673_c0), EC 2.7.4.6
   ATP + dCDP => ADP + dCTP  (cytosol)

5. dCTP aminohydrolase (dUMP-forming) (rxn05059_c0), EC 3.5.4.30
   2 H2O + dCTP => dUMP + PPi + NH3 + H+  (cytosol)
   Genes: SDO31831.1

6. ATP:dUMP phosphotransferase (rxn01517_c0), EC 2.7.4.4, 2.7.4.9
   ATP + H+ + dUMP <=> dUDP + ADP  (cytosol)
   Genes: SDO68964.1

7. 2'-Deoxyuridine 5'-monophosphate phosphohydrolase (rxn01521_c0), EC 3.1.3.5
   H2O + dUMP => Deoxyuridine + Phosphate  (cytosol)
   Genes: SDO39535.1 or SDO57963.1 or SDO41325.1 or SDO41364.1 or SDO41131.1 or SDO41341.1

8. 5,10-Methylenetetrahydrofolate:dUMP C-methyltransferase (rxn01520_c0), EC 2.1.1.45
   5-10-Methylenetetrahydrofolate + dUMP => dTMP + Dihydrofolate  (cytosol)
   Genes: SDO38072.1

9. Thymidylate 5'-phosphohydrolase (rxn01145_c0), EC 3.1.3.35, 3.1.3.5
   dTMP + H2O => Thymidine + Phosphate  (cytosol)
   Genes: SDO39535.1 or SDO57963.1 or SDO41325.1 or SDO41364.1 or SDO41131.1 or SDO41341.1

10. ATP:dTMP phosphotransferase (rxn01513_c0), EC 2.7.4.12, 2.7.4.13, 2.7.4.9
   ATP + H+ + dTMP <=> ADP + dTDP  (cytosol)
   Genes: SDO68964.1

11. ATP:dTDP phosphotransferase (rxn01512_c0), EC 2.7.4.6
   ATP + dTDP => ADP + TTP  (cytosol)

12. NADPH:oxidized-thioredoxin oxidoreductase (rxn05289_c0), EC 1.6.4.5, 1.8.1.9
   NADPH + H+ + trdox <=> NADP + trdrd  (cytosol)
   Genes: SDO31215.1

13. 2'-Deoxyuridine 5'-triphosphate:oxydized-thioredoxin 2'-oxidoreductase (rxn05235_c0), EC 1.17.4.2
   trdrd + CTP => dCTP + trdox + H2O  (cytosol)
   Genes: SDO39714.1

14. 2'-Deoxyuridine 5'-triphosphate:oxydized-thioredoxin 2'-oxidoreductase (rxn05236_c0), EC 1.17.4.2
   UTP + trdrd => dUTP + H2O + trdox  (cytosol)
   Genes: SDO39714.1

15. dUTP nucleotidohydrolase (rxn01519_c0), EC 3.6.1.19, 3.6.1.23
   H2O + dUTP => PPi + 2 H+ + dUMP  (cytosol)
   Genes: SDO46805.1

16. 2'-Deoxyuridine 5'-diphosphate:oxidized-thioredoxin 2'-oxidoreductase (rxn06075_c0), EC 1.17.4.1
   UDP + trdrd => H2O + dUDP + trdox  (cytosol)
   Genes: SDO31579.1 and SDO31518.1 and SDO31542.1

17. ATP:CDP phosphotransferase (rxn00409_c0), EC 2.7.4.6
   ATP + CDP => ADP + CTP  (cytosol)

18. 2'-Deoxycytidine 5'-monophosphate phosphohydrolase (rxn01218_c0), EC 3.1.3.-, 3.1.3.5
   H2O + dCMP => Deoxycytidine + Phosphate  (cytosol)
   Genes: SDO39535.1 or SDO57963.1 or SDO41325.1 or SDO41364.1 or SDO41131.1 or SDO41341.1

19. Cytosine aminohydrolase (rxn00717_c0), EC 3.5.4.1
   Cytosine + H2O + H+ => Uracil + NH3  (cytosol)
   Genes: SDO41043.1

20. UMP:diphosphate phospho-alpha-D-ribosyltransferase (rxn00711_c0), EC 2.4.2.9
   Uracil + PRPP => PPi + H+ + UMP  (cytosol)
   Genes: SDO34092.1

21. Uridine 5'-monophosphate phosphohydrolase (rxn00708_c0), EC 3.1.3.5
   H2O + UMP => Uridine + Phosphate  (cytosol)
   Genes: SDO39535.1 or SDO57963.1 or SDO41325.1 or SDO41364.1 or SDO41131.1 or SDO41341.1

22. ATP:UMP phosphotransferase (rxn00119_c0), EC 2.7.4.14, 2.7.4.22, 2.7.4.4
   ATP + H+ + UMP <=> ADP + UDP  (cytosol)
   Genes: SDO47365.1

23. (S)-Dihydroorotate amidohydrolase (rxn01465_c0), EC 3.5.2.3
   H2O + S-Dihydroorotate <=> N-Carbamoyl-L-aspartate + H+  (cytosol)
   Genes: SDO51696.1

24. 2',3'-Cyclic CMP 3'-nucleotidohydrolase (rxn02762_c0), EC 3.1.4.16
   2',3'-Cyclic CMP + H2O => 3'-CMP + H+  (cytosol)
   Genes: SDO41325.1 or SDO41364.1

25. Cytidine-5'-monophosphate phosphohydrolase (rxn00363_c0), EC 3.1.3.5, 3.1.3.91
   H2O + CMP => Cytidine + Phosphate  (cytosol)
   Genes: SDO39535.1 or SDO57963.1 or SDO41325.1 or SDO41364.1 or SDO41131.1 or SDO41341.1

26. 2',3'-Cyclic UMP 3'-nucleotidohydrolase (rxn02522_c0), EC 3.1.4.16
   2',3'-Cyclic UMP + H2O => 3'-UMP + H+  (cytosol)
   Genes: SDO41325.1 or SDO41364.1

27. 5-Methylcytosine aminohydrolase (rxn01025_c0), EC 3.5.4.1
   5-Methylcytosine + H2O + H+ => Thymine + NH3  (cytosol)
   Genes: SDO41043.1

28. P1,P4-bis(5'-uridyl)-tetraphosphate uridylohydrolase (rxn00714_c0), EC 3.6.1.17
   UppppU + H2O => UTP + H+ + UMP  (cytosol)
   Genes: SDO52808.1

29. UTP:L-glutamine amido-ligase (ADP-forming) (rxn00412_c0), EC 6.3.4.2
   H2O + ATP + L-Glutamine + UTP => ADP + Phosphate + L-Glutamate + CTP + 2 H+  (cytosol)
   Genes: SDO53019.1

30. UTP:ammonia ligase(ADP-forming) (rxn00410_c0), EC 6.3.4.2
   ATP + NH3 + UTP => ADP + Phosphate + CTP + 2 H+  (cytosol)
   Genes: SDO53019.1

31. hydrogen-carbonate:L-glutamine amido-ligase (ADP-forming, carbamate-phosphorylating) (rxn00414_c0), EC 6.3.5.5
   H2O + 2 ATP + L-Glutamine + H2CO3 => 2 ADP + Phosphate + L-Glutamate + 2 H+ + Carbamoylphosphate  (cytosol)
   Genes: SDO42103.1 and SDO42090.1

32. Carbamoyl-phosphate:L-aspartate carbamoyltransferase (rxn01018_c0), EC 2.1.3.2
   L-Aspartate + Carbamoylphosphate => Phosphate + H+ + N-Carbamoyl-L-aspartate  (cytosol)
   Genes: SDO51734.1 or SDO51714.1

33. (S)-dihydroorotate:NAD+ oxidoreductase (rxn01361_c0), EC 1.3.1.14, 1.3.3.2
   NAD + S-Dihydroorotate <=> NADH + H+ + Orotate  (cytosol)
   Genes: SDO51639.1 or SDO51657.1

34. Orotidine-5'-phosphate:diphosphate phospho-alpha-D-ribosyl-transferase (rxn01362_c0), EC 2.4.2.10
   PRPP + Orotate => PPi + H+ + Orotidylic acid  (cytosol)
   Genes: SDO51622.1

35. orotidine-5'-phosphate carboxy-lyase (UMP-forming) (rxn00710_c0), EC 4.1.1.23
   Orotidylic acid + H+ => UMP + CO2  (cytosol)
   Genes: SDO42125.1 or SDO51677.1

36. ATP:UDP phosphotransferase (rxn00117_c0), EC 2.7.4.6
   ATP + UDP => ADP + UTP  (cytosol)

Genes: SDO49915.1, SDO39535.1, SDO57963.1, SDO41325.1, SDO41364.1, SDO41131.1, SDO41341.1, SDO39714.1, SDO42125.1, SDO51677.1, SDO41043.1, SDO51622.1, SDO51696.1, SDO34092.1, SDO53019.1, SDO51734.1, SDO51714.1, SDO52808.1, SDO42103.1, SDO42090.1, SDO31831.1, SDO51639.1, SDO51657.1, SDO68964.1, SDO31579.1, SDO31518.1, SDO31542.1, SDO47365.1, SDO46805.1, SDO31215.1, SDO38072.1